One subsystem of Lactobacillus plantarum strain FlyG11.2.6 (Tjmoutinho/Lactobacillus), a genome-scale metabolic model of Lactiplantibacillus plantarum: 3 reactions and 2 genes.
The model file names no subsystems; reactions are grouped by the subsystem or pathway that their identifiers have in BiGG, VMH, KEGG or MetaCyc, so a group may be only a fragment of its pathway.

1. GTP 7,8-8,9-dihydrolase, EC 3.5.4.16
   H2O + GTP -> Formate + H+ + 7,8-Dihydroneopterin 3'-triphosphate  (cytosol)
   Genes: 1590_._610_._peg_._2109 or 1590_._610_._peg_._886

2. 1,4-dihydroxy-2-naphthoate octaprenyltransferase, EC 2.5.1.74
   1-4-Dihydroxy-2-naphthoate + Farnesylfarnesylgeraniol -> CO2 + PPi + 2-Demethylmenaquinol 8  (cytosol)

3. S-adenosylmethione:2-demthylmenaquinole methyltransferase (menaquinone 8), EC 2.1.1.163
   S-Adenosyl-L-methionine + 2-Demethylmenaquinol 8 -> S-Adenosyl-homocysteine + H+ + Menaquinol 8  (cytosol)

Genes: 1590_._610_._peg_._2109, 1590_._610_._peg_._886

Subsystem: superpathway of chorismate metabolism